Galactose metabolism in Helicobacter pylori Shi417
Subsystem of Path2Models BMID000000142605, a genome-scale metabolic model of Helicobacter pylori Shi417. It holds 5 reactions and 4 genes.
The model assigns no subsystems; reactions are grouped by the KEGG pathway of their KEGG reaction, so a group may be only a fragment of its pathway. Arrows are two-way because the pipeline did not curate directions.

1. alpha-D-Glucose 1-phosphate 1,6-phosphomutase, EC 5.4.2.10, 5.4.2.2, 5.4.2.5, 5.4.2.6, 5.4.2.8
   alpha-D-glucose 6-phosphate(2-) ⇌ alpha-D-glucose 1-phosphate(2-)  (intracellular)
   Genes: HPSH417_06265

2. UTP:alpha-D-glucose-1-phosphate uridylyltransferase, EC 2.7.7.9
   H(+) + diphosphate(3-) + UDP-D-glucose(2-) ⇌ H(+) + UTP (3-) + alpha-D-glucose 1-phosphate(2-)  (intracellular)
   Genes: HPSH417_03125

3. ATP:alpha-D-glucose 6-phosphotransferase, EC 2.7.1.1, 2.7.1.2
   H(+) + alpha-D-glucose 6-phosphate(2-) + ADP ⇌ ATP + alpha-D-glucose  (intracellular)
   Genes: HPSH417_05205

4. alpha-D-Glucose 6-phosphate phosphohydrolase, EC 3.1.3.9
   H2O + alpha-D-glucose 6-phosphate(2-) ⇌ phosphate + alpha-D-glucose  (intracellular)
   Genes: HPSH417_05205

5. UDP-glucose 4-epimerase, EC 5.1.3.2
   UDP-D-glucose(2-) ⇌ UDP-alpha-D-galactose  (intracellular)
   Genes: HPSH417_05160